De Novo Triacylglycerol Biosynthesis TG(22:0/i-13:0/i-21:0) (SMP0102696, PW103736)

Organism: Mus musculus
Category: Metabolic
Propagated by homology from PW037436

Summary:
A triglyceride (TG, triacylglycerol, TAG, or triacylglyceride) is an ester derived from glycerol and three fatty acids. Triglycerides are the main constituents of body fat in humans and other animals, as well as vegetable fat. They are also present in the blood to enable the bidirectional transference of adipose fat and blood glucose from the liver, and are a major component of human skin oils (Wikipedia). De novo biosynthesis of triglycerides is also known as the phosphatidic acid pathway, and it is mainly associated with the liver and adipose tissue. All membrane-localized enzymes are coloured dark green in the image. First, dihydroxyacetone phosphate (or glycerone phosphate) from glycolysis is used by the cytosolic enzyme glycerol-3-phosphate dehydrogenase [NAD(+)] to synthesize sn-glycerol 3-phosphate. Second, the mitochondrial outer membrane enzyme glycerol-3-phosphate acyltransferase esterifies an acyl-group to the sn-1 position of sn-glycerol 3-phosphate to form 1-acyl-sn-glycerol 3-phosphate (lysophosphatidic acid or LPA). The next three steps are localized to the endoplasmic reticulum membrane. The enzyme 1-acyl-sn-glycerol-3-phosphate acyltransferase converts LPA into phosphatidic acid (1,2-diacyl-sn-glycerol 3-phosphate) by esterifying an acyl-group to the sn-2 position of the glycerol backbone. Next, magnesium-dependent phosphatidate phosphatase catalyzes the conversion of phosphatidic acid into diacylglycerol. Last, the enzyme diacylglycerol O-acyltransferase synthesizes triacylglycerol from diacylglycerol and a fatty acyl-CoA.

Proteins:
Diacylglycerol O-acyltransferase 1 (Dgat1, Q9Z2A7); Glycerol-3-phosphate acyltransferase 1, mitochondrial (Gpam, Q61586); Phosphatidate phosphatase LPIN1 (Lpin1, Q91ZP3); 1-acyl-sn-glycerol-3-phosphate acyltransferase beta (Agpat2, Q8K3K7); Glycerol-3-phosphate dehydrogenase [NAD(+)], cytoplasmic (Gpd1, P13707)

Metabolites:
Coenzyme A; DG(22:0/i-13:0/0:0); Dihydroxyacetone phosphate; Docosanoyl-CoA; Glycerol 3-phosphate; Hydrogen Ion; Isoheneicosanoyl-CoA; Isotridecanoyl-CoA; LPA(22:0/0:0); NAD; NADH; PA(22:0/i-13:0); Phosphate; TG(22:0/i-13:0/i-21:0); Water

Reactions and transport:
1. NADH + Dihydroxyacetone phosphate + Hydrogen Ion => NAD + Glycerol 3-phosphate; catalysed by Glycerol-3-phosphate dehydrogenase [NAD(+)], cytoplasmic (Gpd1)
2. Docosanoyl-CoA + Glycerol 3-phosphate => Coenzyme A + LPA(22:0/0:0); catalysed by Glycerol-3-phosphate acyltransferase 1, mitochondrial (Gpam)
3. Transport: LPA(22:0/0:0) [Mitochondrial Outer Membrane] => LPA(22:0/0:0) [Endoplasmic Reticulum Membrane]
4. Isotridecanoyl-CoA + LPA(22:0/0:0) => Coenzyme A + PA(22:0/i-13:0); catalysed by 1-acyl-sn-glycerol-3-phosphate acyltransferase beta (Agpat2)
5. Water + PA(22:0/i-13:0) => DG(22:0/i-13:0/0:0) + Phosphate; catalysed by Phosphatidate phosphatase LPIN1 (Lpin1)
6. DG(22:0/i-13:0/0:0) + Isoheneicosanoyl-CoA => Coenzyme A + TG(22:0/i-13:0/i-21:0); catalysed by Diacylglycerol O-acyltransferase 1 (Dgat1)

Linked pathways:
Glycolysis via Dihydroxyacetone phosphate

References:
PMID 8944226